Glycerophospholipid metabolism in Dehalococcoides sp. (strain CBDB1)
Subsystem of Path2Models BMID000000140741, a genome-scale metabolic model of Dehalococcoides sp. (strain CBDB1). It holds 7 reactions and 11 genes.
The model assigns no subsystems; reactions are grouped by the KEGG pathway of their KEGG reaction, so a group may be only a fragment of its pathway. Arrows are two-way because the pipeline did not curate directions.

reaction | equation | compartment | EC | gene rule | PMID
MNXR2438_i: sn-Glycerol-3-phosphate:NAD+ 2-oxidoreductase | H(+) + NADH(2-) + glycerone phosphate <=> sn-glycerol 3-phosphate(2-) + NAD(+) | intracellular | 1.1.1.261, 1.1.1.8, 1.1.1.94 | cbdb_A1356 | -
MNXR6027_i: acyl-CoA:sn-glycerol-3-phosphate 1-O-acyltransferase | CoA + 1-acyl-sn-glycerol 3-phosphate <=> acyl-CoA + sn-glycerol 3-phosphate(2-) | intracellular | 2.3.1.15 | cbdb_A10 or cbdb_A1355 or cbdb_A517 or cbdb_A924 or MetaCyc_GJXW_436_MONOMER | -
MNXR7806_i: acyl-CoA:1-acyl-sn-glycerol-3-phosphate 2-O-acyltransferase | a 1,2-diacylglycerol-3-phosphate + CoA <=> 1-acyl-sn-glycerol 3-phosphate + acyl-CoA | intracellular | 2.3.1.51 | - | -
MNXR2439_i: sn-Glycerol-3-phosphate:NADP+ 2-oxidoreductase | H(+) + NADPH + glycerone phosphate <=> NADP(+) + sn-glycerol 3-phosphate(2-) | intracellular | 1.1.1.261, 1.1.1.94 | cbdb_A1356 or MetaCyc_GJXW_1164_MONOMER | -
MNXR1099_i: CDP-diacylglycerol:sn-glycerol-3-phosphate 3-phosphatidyltransferase | H(+) + CMP + 3-(3-sn-phosphatidyl)-sn-glycerol 1-phosphate <=> a CDP-diacylglycerol + sn-glycerol 3-phosphate(2-) | intracellular | 2.7.8.5 | cbdb_A940 | -
MNXR5890_i: CTP:phosphatidate cytidyltransferase | H(+) + diphosphate(3-) + a CDP-diacylglycerol <=> H(+) + a 1,2-diacylglycerol-3-phosphate + CTP(3-) | intracellular | 2.7.7.41 | cbdb_A315 or MetaCyc_GJXW_267_MONOMER | -
MNXR56382_i: R02744 | H2O + 2-acylglycerophosphocholine <=> H(+) + L-alpha-glycerophosphocholine + fatty acid anion | intracellular | 3.1.1.5 | MetaCyc_GJXW_149_MONOMER | -